KBase model GCF_000954135.1: Butanoate metabolism
Organism: Ralstonia mannitolilytica
4 reactions and 14 genes.
The model file names no subsystems; reactions are grouped by the subsystem or pathway that their identifiers have in BiGG, VMH, KEGG or MetaCyc, so a group may be only a fragment of its pathway.

reaction | equation | compartment | EC | gene rule | PMID
(R)-3-((R)-3-Hydroxybutanoyloxy)-butanoate hydroxybutanoylhydrolase | H2O + (R)-3-((R)-3-Hydroxybutanoyloxy)butanoate <-> H+ + 2 (R)-3-Hydroxybutanoate | cytosol | 3.1.1.22 | TK49_RS10815 | -
Butanoyl-CoA:acetate CoA-transferase | Acetate + Butyryl-CoA <-> Acetyl-CoA + Butyrate | cytosol | 2.8.3.8 | TK49_RS05420 | -
(R)-Malate:NAD+ oxidoreductase (decarboxylating) | NAD + D-Malate -> NADH + CO2 + Pyruvate | cytosol | 1.1.1.83 | TK49_RS12840 and TK49_RS05500 | -
Acetoacetate:CoA ligase (AMP-forming) | ATP + CoA + Acetoacetate -> PPi + AMP + H+ + Acetoacetyl-CoA | cytosol | 6.2.1.16 | TK49_RS08205 or (TK49_RS08560 and TK49_RS20605 and TK49_RS05280 and TK49_RS14475 and TK49_RS20330 and TK49_RS06090 and TK49_RS03220 and TK49_RS05765 and TK49_RS12775) | -

Genes: TK49_RS10815, TK49_RS05420, TK49_RS12840, TK49_RS05500, TK49_RS08205, TK49_RS08560, TK49_RS20605, TK49_RS05280, TK49_RS14475, TK49_RS20330, TK49_RS06090, TK49_RS03220, TK49_RS05765, TK49_RS12775